Pichia stipitis (Fxe/biomodels): Alanine, aspartate and glutamate metabolism
Organism: Scheffersomyces stipitis
22 reactions.

- NAD+ + 2 H2O + (S)-1-Pyrroline-5-carboxylate → H+ + NADH + L-Glutamate in the mitochondria. (S)-1-pyrroline-5-carboxylate:NAD+ oxidoreductase, no gene assigned.
- 2-Oxoglutarate + L-Aspartate ⇌ Oxaloacetate + L-Glutamate in the mitochondria. L-Aspartate:2-oxoglutarate aminotransferase, no gene assigned.
- H2O + NADP+ + Succinate semialdehyde ⇌ H+ + NADPH + Succinate in the cytosol. Succinate-semialdehyde:NADP+ oxidoreductase, no gene assigned.
- H+ + NADPH + 2-Oxoglutarate + L-Glutamine → NADP+ + 2 L-Glutamate in the cytosol. L-Glutamate:NADP+ oxidoreductase (transaminating), no gene assigned.
- H2O + NAD+ + L-Glutamate → NADH + H+ + 2-Oxoglutarate + NH3 in the cytosol. L-Glutamate:NAD+ oxidoreductase (deaminating), no gene assigned.
- NADH + H+ + 2-Oxoglutarate + L-Glutamine → NAD+ + 2 L-Glutamate in the cytosol. L-glutamate:NAD+ oxidoreductase (transaminating), no gene assigned.
- 2-Oxoglutarate + L-Aspartate ⇌ Oxaloacetate + L-Glutamate in the cytosol. L-Aspartate:2-oxoglutarate aminotransferase, no gene assigned.
- 2-Oxoglutarate + 4-Aminobutanoate ⇌ L-Glutamate + Succinate semialdehyde in the cytosol. 4-Aminobutanoate:2-oxoglutarate aminotransferase, no gene assigned.
- 2-Oxoglutarate + L-Alanine ⇌ Pyruvate + L-Glutamate in the cytosol. L-Alanine:2-oxoglutarate aminotransferase, no gene assigned.
- L-Glutamate → CO2 + 4-Aminobutanoate in the cytosol. L-glutamate 1-carboxy-lyase (4-aminobutanoate-forming), no gene assigned.
- ATP + L-Glutamate + NH3 → ADP + Orthophosphate + L-Glutamine in the cytosol. L-Glutamate:ammonia ligase (ADP-forming), no gene assigned.
- H2O + 5-Phospho-alpha-D-ribose 1-diphosphate + L-Glutamine → Diphosphate + L-Glutamate + 5-Phosphoribosylamine in the cytosol. 5-phosphoribosylamine:diphosphate phospho-alpha-D-ribosyltransferase, no gene assigned.
- beta-D-Fructose 6-phosphate + L-Glutamine → L-Glutamate + D-Glucosamine 6-phosphate in the cytosol. L-glutamine:D-fructose-6-phosphate isomerase (deaminating);, no gene assigned.
- H2O + L-Glutamine → L-Glutamate + NH3 in the cytosol. glutaminase, no gene assigned.
- ATP + H2O + L-Aspartate + L-Glutamine → Diphosphate + AMP + L-Glutamate + L-Asparagine in the cytosol. L-aspartate:L-glutamine amido-ligase (AMP-forming), no gene assigned.
- H2O + L-Asparagine → L-Aspartate + NH3 in the cytosol. L-asparaginase, no gene assigned.
- H2O + Oxygen + L-Aspartate → Oxaloacetate + H2O2 + NH3 in the cytosol. L-Aspartic acid:oxygen oxidoreductase (deaminating), no gene assigned.
- ATP + L-Citrulline + L-Aspartate → Diphosphate + AMP + N-(L-Arginino)succinate in the cytosol. L-Citrulline:L-aspartate ligase (AMP-forming), no gene assigned.
- N-(L-Arginino)succinate → Fumarate + L-Arginine in the cytosol. 2-(Nomega-L-arginino)succinate arginine-lyase (fumarate-forming), no gene assigned.
- 2 ATP + H2O + CO2 + L-Glutamine → 2 ADP + Orthophosphate + L-Glutamate + Carbamoyl phosphate in the cytosol. Carbon-dioxide:ammonia ligase, no gene assigned.
- 2 ATP + H2O + CO2 + L-Glutamine → 2 ADP + Orthophosphate + L-Glutamate + Carbamoyl phosphate in the cytosol. hydrogen-carbonate:L-glutamine amido-ligase (ADP-forming,, no gene assigned.
- H+ + NADPH + 2-Oxoglutarate + NH3 → H2O + NADP+ + L-Glutamate in the cytosol. L-Glutamate:NADP+ oxidoreductase (deaminating), no gene assigned.